Pathway: Cobalamin transport and metabolism - Marivivens sp. LCG002
KEGG pathway malc04980
Organism: Marivivens sp. LCG002 (Prokaryotes > Bacteria > Alphaproteobacteria > Marivivens)
Genes are placed on KEGG's reference pathway by orthology. The organism may not use every step.
Class: Organismal Systems > Digestive system

Interactions and regulation (reference wiring, genes placed by orthology):
- QQG91_01045 [MMAB] activates Cob(II)alamin by binding.
- Cobamide coenzyme activates scpA.
- Cobamide coenzyme binds meaB.
- meaB binds scpA.

Genes:
- QQG91_01045: cob(I)yrinic acid a,c-diamide adenosyltransferase [K00798; EC 2.5.1.17]
- meaB (QQG91_10330): (GenBank) methylmalonyl Co-A mutase-associated GTPase MeaB [K07588; EC 3.6.5.-]
- scpA (QQG91_10010): (GenBank) methylmalonyl-CoA mutase [K01847; EC 5.4.99.2]
- bmt (QQG91_05825): (GenBank) betaine--homocysteine S-methyltransferase [K00548; EC 2.1.1.13]
- QQG91_06110: methyltetrahydrofolate cobalamin methyltransferase [K00548; EC 2.1.1.13]
